Cysteine Metabolism in Erysipelothrix rhusiopathiae str Fujisawa
Subsystem of EMBL GEMs Erysipelothrix rhusiopathiae str Fujisawa, a genome-scale metabolic model of Erysipelothrix rhusiopathiae str Fujisawa. It holds 6 reactions and 5 genes.
The model file names no subsystems; reactions are grouped by the subsystem or pathway that their identifiers have in BiGG, VMH, KEGG or MetaCyc, so a group may be only a fragment of its pathway.

1. Alanyl aminopeptidase (cys-gly), EC 3.4.13.18
   Cys-Gly + H2O => L-Cysteine + Glycine  (cytosol)
   Genes: WP_013852848.1 or WP_041690561.1

2. 3',5'-bisphosphate nucleotidase, EC 3.1.3.7
   H2O + Adenosine 3',5'-bisphosphate => AMP + Phosphate  (cytosol)

3. Sulfate adenyltransferase, EC 2.7.7.4
   ATP + GTP + H2O + Sulfate => Adenosine 5'-phosphosulfate + GDP + Phosphate + Diphosphate  (cytosol)
   Genes: WP_013853154.1

4. Adenylyl-sulfate kinase, EC 2.7.1.25
   Adenosine 5'-phosphosulfate + ATP => ADP + H+ + 3'-Phosphoadenylyl sulfate  (cytosol)

5. Serine O-acetyltransferase, EC 2.3.1.30
   Acetyl-CoA + L-Serine <=> O-Acetyl-L-serine + Coenzyme A  (cytosol)
   Genes: WP_003773002.1

6. Cysteine synthase, EC 2.5.1.65
   O-Acetyl-L-serine + Hydrogen sulfide => Acetate + L-Cysteine + H+  (cytosol)
   Genes: WP_013852689.1

Genes: WP_013852848.1, WP_041690561.1, WP_013852689.1, WP_013853154.1, WP_003773002.1